AGORA2 Lactobacillus plantarum IPLA88: Drug metabolism
Organism: Lactobacillus plantarum IPLA88
3 reactions and 1 gene.
Reactions are grouped by the subsystem they have in other AGORA2 strains.

- Chloramphenicol + proton + Nicotinamide adenine dinucleotide phosphate - reduced <-> Water + Nicotinamide adenine dinucleotide phosphate + Nitrosochloramphenicol in the cytoplasm. Chloramphenicol Microbiota nitroreduction, encoded by 1328309.5.1053.peg.
- Clonazepam + 3 proton + 3 Nicotinamide adenine dinucleotide phosphate - reduced <-> 7-Aminoclonazepam + 2 Water + 3 Nicotinamide adenine dinucleotide phosphate in the cytoplasm. Clonazepam Microbiota nitroreduction, encoded by 1328309.5.1053.peg.
- 3 proton + 3 Nicotinamide adenine dinucleotide phosphate - reduced + Nitrazepam, Benzalin, Neozepam <-> 7-Amino Nitrozepam + 2 Water + 3 Nicotinamide adenine dinucleotide phosphate in the cytoplasm. Nitrazepam Microbiota nitroreduction, encoded by 1328309.5.1053.peg.